Reactions with no subsystem in Pseudoalteromonas translucida TAC125 (part 1 of 3)
Subsystem of Pseudoalteromonas haloplanktis TAC125 (ModelSEED/ProjectNotebooks), a genome-scale metabolic model of Pseudoalteromonas translucida TAC125. It holds 349 reactions and 209 genes.

1. citrate hydro-lyase (rxn00973), EC 4.2.1.3
   Citrate <=> Isocitrate  (cytosol)
   Genes: peg_244 or peg_268

2. D-Glucose-6-phosphate ketol-isomerase (rxn00558), EC 5.3.1.9
   D-glucose-6-phosphate <=> D-fructose-6-phosphate  (cytosol)
   Genes: peg_2099

3. Phospholipase A1 (phosphatidylethanolamine, n-C12:0) (periplasm) (rxn09130), EC 3.1.1.32
   phosphatidylethanolamine didodecanoyl + H2O <=> ddca + H+ + 2-Acyl-sn-glycero-3-phosphoethanolamine dodecanoyl  (cytosol)
   Genes: peg_259

4. Phospholipase A1 (phosphatidate, n-C12:0) (periplasm) (rxn09123), EC 3.1.1.32
   1,2-didodecanoyl-sn-glycerol 3-phosphate + H2O <=> 2-dodecanoyl-sn-glycerol 3-phosphate + ddca + H+  (cytosol)
   Genes: peg_259

5. Phospholipase A2 (phosphatidate, n-C12:0) (periplasm) (rxn09144), EC 3.1.1.4
   1,2-didodecanoyl-sn-glycerol 3-phosphate + H2O <=> ddca + H+ + 1-dodecanoyl-sn-glycerol 3-phosphate  (cytosol)
   Genes: peg_259

6. Phospholipase A2 (phosphatidylethanolamine, n-C12:0) (periplasm) (rxn09151), EC 3.1.1.4
   phosphatidylethanolamine didodecanoyl + H2O <=> ddca + H+ + 1-Acyl-sn-glycero-3-phosphoethanolamine dodecanoyl  (cytosol)
   Genes: peg_259

7. Phospholipase A1 (phosphatidylglycerol, n-C12:0) (periplasm) (rxn09137), EC 3.1.1.32
   H2O + Phosphatidylglycerol didodecanoyl <=> ddca + 2-Acyl-sn-glycero-3-phosphoglycerol dodecanoyl + H+  (cytosol)
   Genes: peg_259

8. Phospholipase A2 (phosphatidylglycerol, n-C12:0) (periplasm) (rxn09158), EC 3.1.1.4
   H2O + Phosphatidylglycerol didodecanoyl <=> ddca + 1-Acyl-sn-glycero-3-phosphoglycerol dodecanoyl + H+  (cytosol)
   Genes: peg_259

9. Lysophospholipase L1 (2-acylglycerophosphotidate, n-C12:0) (periplasm) (rxn08796), EC 3.1.1.5
   1-dodecanoyl-sn-glycerol 3-phosphate + H2O <=> ddca + H+ + Glycerol-3-phosphate  (cytosol)
   Genes: peg_357

10. Glycerophosphodiester phosphodiesterase (Glycerophosphoglycerol) (rxn08669), EC 3.1.4.46
   H2O + Glycerophosphoglycerol <=> Glycerol + Glycerol-3-phosphate  (cytosol)
   Genes: peg_2641

11. Lysophospholipase L2 (2-acylglycerophosphotidate, n-C18:0) (rxn10371)
   2-octadecanoyl-sn-glycerol 3-phosphate + H2O <=> H+ + Glycerol-3-phosphate + ocdca_C18H35O2  (cytosol)
   Genes: peg_357

12. Lysophospholipase L1 (2-acylglycerophosphotidate, n-C18:0) (periplasm) (rxn10368)
   H2O + 1-octadecanoyl-sn-glycerol 3-phosphate <=> H+ + Glycerol-3-phosphate + ocdca_C18H35O2  (cytosol)
   Genes: peg_357

13. Lysophospholipase L1 (2-acylglycerophosphotidate, n-C14:0) (periplasm) (rxn08797), EC 3.1.1.5
   1-tetradecanoyl-sn-glycerol 3-phosphate + H2O <=> H+ + Glycerol-3-phosphate + Myristic acid  (cytosol)
   Genes: peg_357

14. Lysophospholipase L1 (2-acylglycerophosphotidate, n-C16:0) (periplasm) (rxn08799), EC 3.1.1.5
   1-hexadecanoyl-sn-glycerol 3-phosphate + H2O <=> H+ + Palmitate + Glycerol-3-phosphate  (cytosol)
   Genes: peg_357

15. glycerol-3-phosphate dehydrogenase (menaquinone-8) (rxn08557), EC 1.1.99.5
   Menaquinone 8 + Glycerol-3-phosphate => Glycerone-phosphate + Menaquinol 8  (cytosol)
   Genes: peg_273

16. Glycerone phosphate phosphohydrolase (alkaline optimum) (rxn00743), EC 3.1.3.1, 3.1.3.2
   Glycerone-phosphate + H2O => H+ + Phosphate + Glycerone  (cytosol)
   Genes: peg_2780 or peg_2779 or peg_3426

17. fumarate reductase (rxn08527), EC 1.3.99.1
   Fumarate + Menaquinol 8 <=> Menaquinone 8 + Succinate  (cytosol)
   Genes: peg_1499 and peg_1498 and peg_1600 and peg_1599

18. fumarate reductase (rxn08528), EC 1.3.99.1
   Fumarate + 2-Demethylmenaquinol 8 <=> 2-Demethylmenaquinone 8 + Succinate  (cytosol)
   Genes: peg_1499 and peg_1498 and peg_1600 and peg_1599

19. NADH dehydrogenase (demethylmenaquinone-8 & 0 protons) (rxn08976), EC 1.6.5.2, 1.6.5.3
   H+ + 2-Demethylmenaquinone 8 + NADH => 2-Demethylmenaquinol 8 + NAD  (cytosol)
   Genes: peg_3157

20. S-adenosylmethione:2-demethylmenaquinone methyltransferase (rxn10094)
   S-Adenosyl-L-methionine + 2-Demethylmenaquinone 8 => S-Adenosyl-homocysteine + H+ + Menaquinone 8  (cytosol)
   Genes: peg_2667

21. Methyltransferase (rxn11944), EC 2.1.1.-
   S-Adenosyl-homocysteine + H+ + 5-Methyltetrahydropteroyltri-L-glutamate <=> S-Adenosyl-L-methionine + Tetrahydropteroyltri-L-glutamate  (cytosol)
   Genes: peg_1058

22. Biomass (bio00059)
   5.96303e-05 K+ + 3.20328e-06 Ubiquinone-8 + 0.025 DNA + 1.49844e-05 core oligosaccharide lipid A + 1.57134e-05 Spermidine + 4.15282e-05 Fe2+ + 9.68992e-05 Mg + 7.59994e-06 GSH + 40 H2O + 9.45358e-06 Pyridoxal phosphate + 6.18506e-06 Riboflavin + 6.76407e-05 Bactoprenyl diphosphate + 5.81395e-05 Ca2+ + 5.24962e-06 Tetrahydrofolate + 5.82852e-06 S-Adenosyl-L-methionine + 3.15338e-05 Peptidoglycan polymer (n subunits) + 6.51423e-06 ACP + 3.51296e-06 NAD + 4.22833e-05 Mn2+ + 3.33778e-05 Dianteisoheptadecanoylphosphatidylglycerol + 2.42248e-05 Sulfate + 3.78759e-06 Heme + 2.56121e-06 Siroheme + 5.79945e-06 CDP + 4.15282e-05 fe3 + 0.5 Protein + 1.32135e-05 PPi + 4.84496e-06 CTP + 5.0888e-06 5-Methyltetrahydrofolate + 4.93754e-06 10-Formyltetrahydrofolate + 3.13844e-06 NADP + 2.58398e-05 Putrescine + 4.47227e-06 GTP + 3.2175e-05 Phosphatidylglycerol dioctadecanoyl + 3.94166e-05 Co2+ + 6.64452e-05 Cl- + 6.42426e-06 GMP + 6.72133e-06 AMP + 5.27343e-06 GDP + 7.2223e-06 CMP + 2.97009e-06 FAD + 3.6914e-05 Cu2+ + 40 ATP + 3.57782e-05 Zn2+ + 0.05 mRNA + 1.47282e-06 Calomide + 3.04395e-06 CoA + 3.33778e-05 Diisoheptadecanoylphosphatidylglycerol => 1.47282e-06 Dimethylbenzimidazole + 3.15338e-05 Peptidoglycan polymer (n-1 subunits) + 40 ADP + 1.47282e-06 Cobinamide + 40 H+ + 6.51423e-06 apo-ACP + Biomass + 40 Phosphate  (cytosol)
   Genes: BOF

23. Peptidoglycan subunit synthesis (rxn10199)
   Peptidoglycan polymer (n-1 subunits) + Undecaprenyl-diphospho-N-acetylmuramoyl--N-acetylglucosamine-L-ala-D-glu-meso-2-6-diaminopimeloyl-D-ala-D-ala <=> Peptidoglycan polymer (n subunits) + Bactoprenyl diphosphate  (cytosol)
   Genes: peg_2249

24. Biotin synthase (rxn08180), EC 2.8.1.6
   S-Adenosyl-L-methionine + Dethiobiotin + S => L-Methionine + BIOT + H+ + 5'-Deoxyadenosine  (cytosol)
   Genes: peg_1095

25. Protein synthesis (B. subtilis) (rxn05296)
   0.4091 L-Serine + 0.4928 L-Glutamate + 0.5807 L-Valine + 0.2801 L-Asparagine + 0.5107 L-Isoleucine + 0.2097 L-Tyrosine + 0.1073 L-Cysteine + 0.3041 L-Proline + 0.2145 L-Methionine + 0.3653 L-Arginine + 0.5051 L-Alanine + 0.3526 L-Threonine + 0.6114 L-Lysine + 0.1028 L-Tryptophan + 0.3329 L-Phenylalanine + 0.4928 L-Glutamine + 0.6555 L-Leucine + 0.2801 L-Aspartate + 0.7723 Glycine + 0.1546 L-Histidine <=> Protein  (cytosol)
   Genes: peg_2254 or peg_1560 or peg_2137 or peg_2412 or peg_2896 or peg_9 or peg_1003 or peg_2411 or peg_8 or peg_1563 or peg_2410 or peg_884 or peg_2370 or peg_1839 or peg_519 or peg_1712 or peg_2405 or peg_2404 or peg_2403 or peg_2409 or peg_2408 or peg_2407 or peg_1197 or peg_2000 or peg_2164 or peg_1356 or peg_10 or peg_494 or peg_3174 or peg_336 or peg_606 or peg_2911 or peg_2910 or peg_2557 or peg_1109 or peg_1307 or peg_2715 or peg_2714 or peg_1220 or peg_1102 or peg_2554 or peg_62 or peg_2553 or peg_228 or peg_229 or peg_61 or peg_627 or peg_2194 or peg_2503 or peg_1930 or peg_16 or peg_17 or peg_231 or peg_232 or peg_33 or peg_233 or peg_234 or peg_2069 or peg_2068 or peg_230 or peg_3310 or peg_235 or peg_236 or peg_237 or peg_238 or peg_1929 or peg_507 or peg_2416 or peg_1249 or peg_2415 or peg_2855 or peg_2414 or peg_2413 or peg_2897 or peg_2539

26. aminopeptidase (rxn12636)
   met-L-ala-L + H+ + H2O <=> L-Methionine + L-Alanine  (cytosol)
   Genes: peg_2650 or peg_3214 or peg_1784 or peg_1221 or peg_2537 or peg_1381

27. aminopeptidase (rxn12640)
   ala-L-glu-L + H2O <=> L-Alanine + L-Glutamate  (cytosol)
   Genes: peg_2650 or peg_3214 or peg_1784 or peg_1221 or peg_2537 or peg_1381

28. 4-Hydroxy-L-glutamate:2-oxoglutarate aminotransferase (rxn02339), EC 2.6.1.23
   2-Oxoglutarate + 4-Hydroxy-L-glutamate <=> 4-Hydroxy-2-oxoglutarate + L-Glutamate  (cytosol)
   Genes: peg_1651 or peg_118 or peg_1009

29. (5-Glutamyl)-peptide:amino-acid 5-glutamyltransferase (rxn02792), EC 2.3.2.2
   L-Glutamate + H+ + L-3-Cyanoalanine => gamma-Glutamyl-3-aminopropiononitrile + CO2 + H2O  (cytosol)
   Genes: peg_2121

30. 10-Formyltetrahydrofolate:L-glutamate ligase (ADP-forming) (rxn01210), EC 6.3.2.12, 6.3.2.17
   L-Glutamate + ATP + 10-Formyltetrahydrofolate => ADP + H+ + 10-Formyl-THF-L-glutamate + Phosphate  (cytosol)
   Genes: peg_1257

31. aminopeptidase (rxn12634)
   gly-glu-L + H2O <=> L-Glutamate + Glycine  (cytosol)
   Genes: peg_2650 or peg_3214 or peg_1784 or peg_1221 or peg_2537 or peg_1381

32. aminopeptidase (rxn12641), EC 3.4.13.18
   L-alanylglycine + H2O <=> L-Alanine + Glycine  (cytosol)
   Genes: peg_2650 or peg_3214 or peg_1784 or peg_1221 or peg_2537 or peg_1381

33. aminopeptidase (rxn12645)
   H2O + gly-asn-L <=> L-Asparagine + Glycine  (cytosol)
   Genes: peg_2650 or peg_3214 or peg_1784 or peg_1221 or peg_2537 or peg_1381

34. aminopeptidase (rxn12646), EC 3.4.13.18
   Gly-Gln + H2O <=> L-Glutamine + Glycine  (cytosol)
   Genes: peg_2650 or peg_3214 or peg_1784 or peg_1221 or peg_2537 or peg_1381

35. Gly-Leu aminopeptidase (rxn12845), EC 3.4.11.2
   Gly-Leu + H2O <=> L-Leucine + Glycine  (cytosol)
   Genes: peg_2650 or peg_3214 or peg_1784 or peg_1221 or peg_2537 or peg_1381

36. Gly-Phe aminopeptidase (rxn12846), EC 3.4.11.2
   Gly-Phe + H2O <=> L-Phenylalanine + Glycine  (cytosol)
   Genes: peg_2650 or peg_3214 or peg_1784 or peg_1221 or peg_2537 or peg_1381

37. Gly-Try aminopeptidase (rxn12847), EC 3.4.11.2
   Gly-Tyr + H2O <=> Glycine + L-Tyrosine  (cytosol)
   Genes: peg_2650 or peg_3214 or peg_1784 or peg_1221 or peg_2537 or peg_1381

38. Gly-Cys aminopeptidase (rxn12844), EC 3.4.11.2
   Gly-Cys + H2O <=> Glycine + L-Cysteine  (cytosol)
   Genes: peg_2650 or peg_3214 or peg_1784 or peg_1221 or peg_2537 or peg_1381

39. aminopeptidase (rxn12637), EC 3.4.13.18
   gly-asp-L + H2O <=> L-Aspartate + Glycine  (cytosol)
   Genes: peg_2650 or peg_3214 or peg_1784 or peg_1221 or peg_2537 or peg_1381

40. aminopeptidase (rxn12635), EC 3.4.13.18
   H2O + Gly-Met <=> L-Methionine + Glycine  (cytosol)
   Genes: peg_2650 or peg_3214 or peg_1784 or peg_1221 or peg_2537 or peg_1381

41. aldehyde dehydrogenase (aminoacetaldehyde, NAD) (rxn05735)
   NAD + Aminoacetaldehyde + H2O <=> 2 H+ + NADH + Glycine  (cytosol)
   Genes: peg_3047 or peg_3293

42. aminopeptidase (rxn12633), EC 3.4.13.18
   ala-L-asp-L + H2O <=> L-Alanine + L-Aspartate  (cytosol)
   Genes: peg_2650 or peg_3214 or peg_1784 or peg_1221 or peg_2537 or peg_1381

43. aminopeptidase (rxn12642), EC 3.4.13.18
   Ala-His + H2O <=> L-Alanine + L-Histidine  (cytosol)
   Genes: peg_2650 or peg_3214 or peg_1784 or peg_1221 or peg_2537 or peg_1381

44. aminopeptidase (rxn12643), EC 3.4.13.18
   Ala-Leu + H2O <=> L-Alanine + L-Leucine  (cytosol)
   Genes: peg_2650 or peg_3214 or peg_1784 or peg_1221 or peg_2537 or peg_1381

45. aminopeptidase (rxn12644)
   ala-L-Thr-L + H2O <=> L-Alanine + L-Threonine  (cytosol)
   Genes: peg_2650 or peg_3214 or peg_1784 or peg_1221 or peg_2537 or peg_1381

46. aminopeptidase (rxn12639), EC 3.4.13.18
   Ala-Gln + H2O <=> L-Alanine + L-Glutamine  (cytosol)
   Genes: peg_2650 or peg_3214 or peg_1784 or peg_1221 or peg_2537 or peg_1381

47. thiazole phosphate synthesis (rxn09310)
   ATP + L-Tyrosine + 1-deoxy-D-xylulose5-phosphate + L-Cysteine => L-Alanine + 4-Methyl-5--2-phosphoethyl-thiazole + CO2 + AMP + 4-Hydroxy-benzylalcohol + H2O + PPi  (cytosol)
   Genes: peg_465 or peg_1602 or peg_108 or peg_270 or peg_2926 or peg_2293

48. cysteine synthase (Thiosulfate) (rxn05733), EC 2.5.1.47, 2.5.1.49
   trdrd + H2S2O3 + O-Acetyl-L-serine <=> trdox + Sulfite + Acetate + L-Cysteine  (cytosol)
   Genes: peg_2144

49. L-phenylalanine,tetrahydrobiopterin:oxygen (rxn04989), EC 1.14.16.1
   L-Phenylalanine + O2 + Tetrahydrobiopterin => 4a-Hydroxytetrahydrobiopterin + L-Tyrosine  (cytosol)
   Genes: peg_1227

50. 4a-hydroxytetrahydrobiopterin hydro-lyase (rxn03236), EC 4.2.1.96
   4a-Hydroxytetrahydrobiopterin <=> Dihydrobiopterin + H2O  (cytosol)
   Genes: peg_1226

51. NADH dehydrogenase (menaquinone-8 & 0 protons) (rxn08971), EC 1.6.5.3
   H+ + Menaquinone 8 + NADH => NAD + Menaquinol 8  (cytosol)
   Genes: peg_3157

52. dihydroorotic acid (menaquinone-8) (rxn08336), EC 1.3.3.1
   S-Dihydroorotate + Menaquinone 8 => Orotate + Menaquinol 8  (cytosol)
   Genes: peg_1777

53. Lysophospholipase L1 (2-acylglycerophosphotidate, n-C14:1) (periplasm) (rxn08798), EC 3.1.1.5
   1-tetradec-7-enoyl-sn-glycerol 3-phosphate + H2O <=> H+ + tetradecenoate + Glycerol-3-phosphate  (cytosol)
   Genes: peg_357

54. glycerol-3-phosphate acyltransferase (C18:0) (rxn08551), EC 2.3.1.15
   Octadecanoyl-ACP + Glycerol-3-phosphate => ACP + 1-octadecanoyl-sn-glycerol 3-phosphate  (cytosol)
   Genes: peg_1791 or peg_2316 or peg_227

55. 2-methylbutanoyl-CoA:[acyl-carrier-protein] transferase (rxn05358), EC 2.3.1.0
   2-Methylbutyryl-CoA + ACP <=> 2-methylbutyryl-ACP + CoA  (cytosol)
   Genes: peg_1711

56. 4-methyl-3-oxo-hexanoyl-ACP:malonyl-[acyl-carrier-protein] C-acyltransferase (decarboxylating) (rxn05359), EC 2.3.1.0
   H+ + Malonyl-acyl-carrierprotein- + 2-methylbutyryl-ACP => ACP + CO2 + 4-methyl-3-oxo-hexanoyl-ACP  (cytosol)
   Genes: peg_1708 and peg_3216

57. 3-methylbutanoyl-CoA:[acyl-carrier-protein] transferase (rxn05383), EC 2.3.1.0
   Isovaleryl-CoA + ACP <=> isovaleryl-ACP + CoA  (cytosol)
   Genes: peg_1711

58. 3-methylbutanoyl-ACP:malonyl-[acyl-carrier-protein] C-acyltransferase (decarboxylating) (rxn05384), EC 2.3.1.0
   isovaleryl-ACP + H+ + Malonyl-acyl-carrierprotein- => ACP + CO2 + 5-methyl-3-oxo-hexanoyl-ACP  (cytosol)
   Genes: peg_1708 and peg_3216

59. 14-methyl-hexa-decanoyl-ACP:[acyl-carrier-protein] transferase (rxn05452), EC 2.3.1.0
   14-methyl-hexa-decanoyl-ACP + CoA <=> ACP + fa12coa  (cytosol)
   Genes: peg_1711

60. anteisoheptadecanoyl-1-acylglycerol-3-phosphate O-acyltransferase (rxn10215), EC 2.3.1.51
   fa12coa + 1-anteisoheptadecanoyl-sn-glycerol 3-phosphate => 1,2-dianteisoheptadecanoyl-sn-glycerol 3-phosphate + CoA  (cytosol)
   Genes: peg_2817

61. anteisoheptadecanoyl-phosphatidate cytidylyltransferase (rxn10221), EC 2.7.7.41
   1,2-dianteisoheptadecanoyl-sn-glycerol 3-phosphate + CTP <=> CDP-1,2-dianteisoheptadecanoylglycerol + PPi  (cytosol)
   Genes: peg_1215

62. anteisoheptadecanoyl-CDPdiacylglycerol:sn-glycerol-3-phosphate 3-phosphatidyltransferase (rxn10260), EC 2.7.8.5
   CDP-1,2-dianteisoheptadecanoylglycerol + Glycerol-3-phosphate <=> Dianteisoheptadecanoylphosphatidylglycerophosphate + CMP  (cytosol)
   Genes: INITIAL

63. anteisoheptadecanoyl-Phosphatidylglycerophosphate phosphohydrolase (rxn10266), EC 3.1.3.27
   Dianteisoheptadecanoylphosphatidylglycerophosphate + H2O => H+ + Dianteisoheptadecanoylphosphatidylglycerol + Phosphate  (cytosol)
   Genes: peg_2435

64. anteisoheptadecanoyl-Diacylglycerol kinase (rxn10254), EC 2.7.1.107
   ATP + 1,2-Dianteisoheptadecanoyl-sn-glycerol <=> ADP + 1,2-dianteisoheptadecanoyl-sn-glycerol 3-phosphate  (cytosol)
   Genes: peg_2344

65. anteisoheptadecanoyl-glycerol-3-phosphate O-acyltransferase (rxn10206), EC 2.3.1.15
   fa12coa + Glycerol-3-phosphate => CoA + 1-anteisoheptadecanoyl-sn-glycerol 3-phosphate  (cytosol)
   Genes: peg_1791 or peg_2316 or peg_227

66. 13-methyl-tetra-decanoyl-ACP:[acyl-carrier-protein] transferase (rxn05453), EC 2.3.1.0
   13-methyl-tetra-decanoyl-ACP + CoA <=> ACP + fa3coa  (cytosol)
   Genes: peg_1711

67. isopentadecanoyl-1-acylglycerol-3-phosphate O-acyltransferase (rxn10217), EC 2.3.1.51
   1-isopentadecanoyl-sn-glycerol 3-phosphate + fa3coa => 1,2-diisopentadecanoyl-sn-glycerol 3-phosphate + CoA  (cytosol)
   Genes: peg_2817

68. isopentadecanoyl-phosphatidate cytidylyltransferase (rxn10223), EC 2.7.7.41
   1,2-diisopentadecanoyl-sn-glycerol 3-phosphate + CTP <=> CDP-1,2-diisopentadecanoylglycerol + PPi  (cytosol)
   Genes: peg_1215

69. isopentadecanoyl-Diacylglycerol kinase (rxn10256), EC 2.7.1.107
   ATP + 1,2-Diisopentadecanoyl-sn-glycerol <=> 1,2-diisopentadecanoyl-sn-glycerol 3-phosphate + ADP  (cytosol)
   Genes: peg_2344

70. isopentadecanoyl-glycerol-3-phosphate O-acyltransferase (rxn10208), EC 2.3.1.15
   Glycerol-3-phosphate + fa3coa => 1-isopentadecanoyl-sn-glycerol 3-phosphate + CoA  (cytosol)
   Genes: peg_1791 or peg_2316 or peg_227

71. 15-methyl-hexa-decanoyl-ACP:[acyl-carrier-protein] transferase (rxn05454), EC 2.3.1.0
   15-methyl-hexa-decanoyl-ACP + CoA <=> fa11coa + ACP  (cytosol)
   Genes: peg_1711

72. isoheptadecanoyl-1-acylglycerol-3-phosphate O-acyltransferase (rxn10214), EC 2.3.1.51
   1-isoheptadecanoyl-sn-glycerol 3-phosphate + fa11coa => CoA + 1,2-diisoheptadecanoyl-sn-glycerol 3-phosphate  (cytosol)
   Genes: peg_2817

73. isoheptadecanoyl-phosphatidate cytidylyltransferase (rxn10220), EC 2.7.7.41
   1,2-diisoheptadecanoyl-sn-glycerol 3-phosphate + CTP <=> CDP-1,2-diisoheptadecanoylglycerol + PPi  (cytosol)
   Genes: peg_1215

74. isoheptadecanoyl-CDPdiacylglycerol:sn-glycerol-3-phosphate 3-phosphatidyltransferase (rxn10259), EC 2.7.8.5
   CDP-1,2-diisoheptadecanoylglycerol + Glycerol-3-phosphate <=> Diisoheptadecanoylphosphatidylglycerophosphate + CMP  (cytosol)
   Genes: INITIAL

75. isoheptadecanoyl-Phosphatidylglycerophosphate phosphohydrolase (rxn10265), EC 3.1.3.27
   Diisoheptadecanoylphosphatidylglycerophosphate + H2O => H+ + Phosphate + Diisoheptadecanoylphosphatidylglycerol  (cytosol)
   Genes: peg_2435

76. isoheptadecanoyl-Diacylglycerol kinase (rxn10253), EC 2.7.1.107
   ATP + 1,2-Diisoheptadecanoyl-sn-glycerol <=> ADP + 1,2-diisoheptadecanoyl-sn-glycerol 3-phosphate  (cytosol)
   Genes: peg_2344

77. isoheptadecanoyl-glycerol-3-phosphate O-acyltransferase (rxn10205), EC 2.3.1.15
   fa11coa + Glycerol-3-phosphate => 1-isoheptadecanoyl-sn-glycerol 3-phosphate + CoA  (cytosol)
   Genes: peg_1791 or peg_2316 or peg_227

78. 12-methyl-tridecanoyl-ACP:[acyl-carrier-protein] transferase (rxn05455), EC 2.3.1.0
   12-methyl-tridecanoyl-ACP + CoA <=> ACP + fa1coa  (cytosol)
   Genes: peg_1711

79. isotetradecanoyl-1-acylglycerol-3-phosphate O-acyltransferase (rxn10216), EC 2.3.1.51
   1-isotetradecanoyl-sn-glycerol 3-phosphate + fa1coa => 1,2-diisotetradecanoyl-sn-glycerol 3-phosphate + CoA  (cytosol)
   Genes: peg_2817

80. isotetradecanoyl-phosphatidate cytidylyltransferase (rxn10222), EC 2.7.7.41
   1,2-diisotetradecanoyl-sn-glycerol 3-phosphate + CTP <=> CDP-1,2-diisotetradecanoylglycerol + PPi  (cytosol)
   Genes: peg_1215

81. isotetradecanoyl-Diacylglycerol kinase (rxn10255), EC 2.7.1.107
   ATP + 1,2-Diisotetradecanoyl-sn-glycerol <=> ADP + 1,2-diisotetradecanoyl-sn-glycerol 3-phosphate  (cytosol)
   Genes: peg_2344

82. isotetradecanoyl-glycerol-3-phosphate O-acyltransferase (rxn10207), EC 2.3.1.15
   fa1coa + Glycerol-3-phosphate => 1-isotetradecanoyl-sn-glycerol 3-phosphate + CoA  (cytosol)
   Genes: peg_1791 or peg_2316 or peg_227

83. 12-methyl-tetra-decanoyl-ACP:[acyl-carrier-protein] transferase (rxn05451), EC 2.3.1.0
   12-methyl-tetra-decanoyl-ACP + CoA <=> fa4coa + ACP  (cytosol)
   Genes: peg_1711

84. anteisopentadecanoyl-1-acylglycerol-3-phosphate O-acyltransferase (rxn10218), EC 2.3.1.51
   fa4coa + 1-anteisopentadecanoyl-sn-glycerol 3-phosphate => 1,2-dianteisopentadecanoyl-sn-glycerol 3-phosphate + CoA  (cytosol)
   Genes: peg_2817

85. anteisopentadecanoyl-phosphatidate cytidylyltransferase (rxn10224), EC 2.7.7.41
   1,2-dianteisopentadecanoyl-sn-glycerol 3-phosphate + CTP <=> PPi + CDP-1,2-dianteisopentadecanoylglycerol  (cytosol)
   Genes: peg_1215

86. anteisopentadecanoyl-Diacylglycerol kinase (rxn10257), EC 2.7.1.107
   ATP + 1,2-Dianteisopentadecanoyl-sn-glycerol <=> 1,2-dianteisopentadecanoyl-sn-glycerol 3-phosphate + ADP  (cytosol)
   Genes: peg_2344

87. anteisopentadecanoyl-glycerol-3-phosphate O-acyltransferase (rxn10209), EC 2.3.1.15
   fa4coa + Glycerol-3-phosphate => 1-anteisopentadecanoyl-sn-glycerol 3-phosphate + CoA  (cytosol)
   Genes: peg_1791 or peg_2316 or peg_227

88. 14-methyl-pentadecanoyl-ACP:[acyl-carrier-protein] transferase (rxn05456), EC 2.3.1.0
   14-methyl-pentadecanoyl-ACP + CoA <=> fa6coa + ACP  (cytosol)
   Genes: peg_1711

89. isohexadecanoyl-glycerol-3-phosphate O-acyltransferase (rxn10210), EC 2.3.1.15
   fa6coa + Glycerol-3-phosphate => 1-isohexadecanoyl-sn-glycerol 3-phosphate + CoA  (cytosol)
   Genes: peg_1791 or peg_2316 or peg_227

90. isohexadecanoyl-1-acylglycerol-3-phosphate O-acyltransferase (rxn10219), EC 2.3.1.51
   fa6coa + 1-isohexadecanoyl-sn-glycerol 3-phosphate => 1,2-diisohexadecanoyl-sn-glycerol 3-phosphate + CoA  (cytosol)
   Genes: peg_2817

91. isohexadecanoyl-phosphatidate cytidylyltransferase (rxn10225), EC 2.7.7.41
   1,2-diisohexadecanoyl-sn-glycerol 3-phosphate + CTP <=> CDP-1,2-diisohexadecanoylglycerol + PPi  (cytosol)
   Genes: peg_1215

92. isohexadecanoyl-Diacylglycerol kinase (rxn10258), EC 2.7.1.107
   ATP + 1,2-Diisohexadecanoyl-sn-glycerol <=> ADP + 1,2-diisohexadecanoyl-sn-glycerol 3-phosphate  (cytosol)
   Genes: peg_2344

93. tetradecanoyl-ACP:[acyl-carrier-protein] transferase (rxn05457)
   CoA + Myristoyl-ACP <=> Myristoyl-CoA + ACP  (cytosol)
   Genes: peg_1711

94. myristoyl-1-acylglycerol-3-phosphate O-acyltransferase (rxn10212), EC 2.3.1.51
   1-tetradecanoyl-sn-glycerol 3-phosphate + Myristoyl-CoA => 1,2-ditetradecanoyl-sn-glycerol 3-phosphate + CoA  (cytosol)
   Genes: peg_2817

95. Phospholipase A1 (phosphatidate, n-C14:0) (periplasm) (rxn09124), EC 3.1.1.32
   1,2-ditetradecanoyl-sn-glycerol 3-phosphate + H2O <=> 2-tetradecanoyl-sn-glycerol 3-phosphate + H+ + Myristic acid  (cytosol)
   Genes: peg_259

96. Phospholipase A1 (phosphatidylethanolamine, n-C14:0) (periplasm) (rxn09131), EC 3.1.1.32
   H2O + phosphatidylethanolamine ditetradecanoyl <=> H+ + Myristic acid + 2-Acyl-sn-glycero-3-phosphoethanolamine tetradecanoyl  (cytosol)
   Genes: peg_259

97. Phospholipase A2 (phosphatidate, n-C14:0) (periplasm) (rxn09145), EC 3.1.1.4
   1,2-ditetradecanoyl-sn-glycerol 3-phosphate + H2O <=> 1-tetradecanoyl-sn-glycerol 3-phosphate + H+ + Myristic acid  (cytosol)
   Genes: peg_259

98. Phospholipase A2 (phosphatidylethanolamine, n-C14:0) (periplasm) (rxn09152), EC 3.1.1.4
   H2O + phosphatidylethanolamine ditetradecanoyl <=> H+ + 1-Acyl-sn-glycero-3-phosphoethanolamine tetradecanoyl + Myristic acid  (cytosol)
   Genes: peg_259

99. Phospholipase A1 (phosphatidylglycerol, n-C14:0) (periplasm) (rxn09138), EC 3.1.1.32
   Phosphatidylglycerol ditetradecanoyl + H2O <=> H+ + Myristic acid + 2-Acyl-sn-glycero-3-phosphoglycerol tetradecanoyl  (cytosol)
   Genes: peg_259

100. Phospholipase A2 (phosphatidylglycerol, n-C14:0) (periplasm) (rxn09159), EC 3.1.1.4
   Phosphatidylglycerol ditetradecanoyl + H2O <=> 1-Acyl-sn-glycero-3-phosphoglycerol tetradecanoyl + H+ + Myristic acid  (cytosol)
   Genes: peg_259

101. Lysophospholipase L2 (2-acylglycerophosphoethanolamine, n-C14:0) (rxn08839), EC 3.1.1.5
   H2O + 2-Acyl-sn-glycero-3-phosphoethanolamine tetradecanoyl <=> H+ + Myristic acid + Glycerophosphoethanolamine  (cytosol)
   Genes: peg_357

102. Lysophospholipase L2 (2-acylglycerophosphoethanolamine, n-C18:0) (rxn10372)
   2-Acyl-sn-glycero-3-phosphoethanolamine (n-C18:0) + H2O <=> H+ + Glycerophosphoethanolamine + ocdca_C18H35O2  (cytosol)
   Genes: peg_357

103. Lysophospholipase L2 (2-acylglycerophosphoethanolamine, n-C12:0) (rxn08838), EC 3.1.1.5
   2-Acyl-sn-glycero-3-phosphoethanolamine dodecanoyl + H2O <=> ddca + H+ + Glycerophosphoethanolamine  (cytosol)
   Genes: peg_357

104. Lysophospholipase L2 (2-acylglycerophosphoethanolamine, n-C16:0) (rxn08841), EC 3.1.1.5
   H2O + 2-Acyl-sn-glycero-3-phosphoethanolamine (n-C16:0) <=> H+ + Palmitate + Glycerophosphoethanolamine  (cytosol)
   Genes: peg_357

105. Phospholipase A1 (phosphatidate, n-C16:0) (periplasm) (rxn09126), EC 3.1.1.32
   1,2-dihexadecanoyl-sn-glycerol 3-phosphate + H2O <=> H+ + 2-hexadecanoyl-sn-glycerol 3-phosphate + Palmitate  (cytosol)
   Genes: peg_259

106. Phospholipase A2 (phosphatidate, n-C16:0) (periplasm) (rxn09147), EC 3.1.1.4
   1,2-dihexadecanoyl-sn-glycerol 3-phosphate + H2O <=> 1-hexadecanoyl-sn-glycerol 3-phosphate + H+ + Palmitate  (cytosol)
   Genes: peg_259

107. Phospholipase A2 (phosphatidylethanolamine, n-C16:0) (periplasm) (rxn09154), EC 3.1.1.4
   phosphatidylethanolamine dihexadecanoyl + H2O <=> H+ + Palmitate + 1-Acyl-sn-glycero-3-phosphoethanolamine hexadecanoyl  (cytosol)
   Genes: peg_259

108. Phospholipase A1 (phosphatidylethanolamine, n-C16:0) (periplasm) (rxn09133), EC 3.1.1.32
   phosphatidylethanolamine dihexadecanoyl + H2O <=> H+ + Palmitate + 2-Acyl-sn-glycero-3-phosphoethanolamine (n-C16:0)  (cytosol)
   Genes: peg_259

109. Phospholipase A1 (phosphatidylglycerol, n-C16:0) (periplasm) (rxn09140), EC 3.1.1.32
   H2O + Phosphatidylglycerol dihexadecanoyl <=> H+ + 2-Acyl-sn-glycero-3-phosphoglycerol hexadecanoyl + Palmitate  (cytosol)
   Genes: peg_259

110. Phospholipase A2 (phosphatidylglycerol, n-C16:0) (periplasm) (rxn09161), EC 3.1.1.4
   H2O + Phosphatidylglycerol dihexadecanoyl <=> H+ + 1-Acyl-sn-glycero-3-phosphoglycerol hexadecanoyl + Palmitate  (cytosol)
   Genes: peg_259

111. Lysophospholipase L2 (2-acylglycerophosphotidate, n-C16:0) (rxn08820), EC 3.1.1.5
   2-hexadecanoyl-sn-glycerol 3-phosphate + H2O <=> H+ + Palmitate + Glycerol-3-phosphate  (cytosol)
   Genes: peg_357

112. glycerol-3-phosphate acyltransferase (C16:1) (rxn08550), EC 2.3.1.15
   Hexadecenoyl-ACP + Glycerol-3-phosphate => ACP + 1-hexadec-9-enoyl-sn-glycerol 3-phosphate  (cytosol)
   Genes: peg_1791 or peg_2316 or peg_227